One subsystem of Escherichia coli str. K-12 substr. MG1655 (macsbio/efmviz), a genome-scale metabolic model of Escherichia coli: 10 reactions and 13 genes.

1. Glucose 6-phosphate dehydrogenase, EC 1.1.1.363, 1.1.1.49
   D-Glucose 6-phosphate + NADP+ <-> 6-phospho-D-glucono-1,5-lactone + H+ + NADPH  (cytosol)
   Genes: zwf [b1852]

2. 6-phosphogluconolactonase, EC 3.1.1.31
   6-phospho-D-glucono-1,5-lactone + H2O -> 6-Phospho-D-gluconate + H+  (cytosol)
   Genes: pgl [b0767]

3. 6-phosphogluconate dehydratase, EC 4.2.1.12
   6-Phospho-D-gluconate -> 2-Dehydro-3-deoxy-D-gluconate 6-phosphate + H2O  (cytosol)
   Genes: edd [b1851]

4. 2-dehydro-3-deoxy-phosphogluconate aldolase, EC 4.1.2.14, 4.1.2.55
   2-Dehydro-3-deoxy-D-gluconate 6-phosphate -> Glyceraldehyde 3-phosphate + Pyruvate  (cytosol)
   Genes: eda [b1850]

5. Transaldolase, EC 2.2.1.2
   Glyceraldehyde 3-phosphate + Sedoheptulose 7-phosphate <-> D-Erythrose 4-phosphate + D-Fructose 6-phosphate  (cytosol)
   Genes: talA [b2464] or talB [b0008]

6. Transketolase, EC 2.2.1.1
   D-Erythrose 4-phosphate + D-Xylulose 5-phosphate <-> D-Fructose 6-phosphate + Glyceraldehyde 3-phosphate  (cytosol)
   Genes: tktA [b2935] or tktB [b2465]

7. Transketolase, EC 2.2.1.1
   Alpha-D-Ribose 5-phosphate + D-Xylulose 5-phosphate <-> Glyceraldehyde 3-phosphate + Sedoheptulose 7-phosphate  (cytosol)
   Genes: tktA [b2935] or tktB [b2465]

8. Phosphogluconate dehydrogenase, EC 1.1.1.351, 1.1.1.44
   6-Phospho-D-gluconate + NADP+ -> CO2 + NADPH + D-Ribulose 5-phosphate  (cytosol)
   Genes: gnd [b2029]

9. Ribulose 5-phosphate 3-epimerase, EC 5.1.3.1
   D-Ribulose 5-phosphate <-> D-Xylulose 5-phosphate  (cytosol)
   Genes: rpe [b3386] or sgcE [b4301]

10. Ribose-5-phosphate isomerase, EC 5.3.1.6
   Alpha-D-Ribose 5-phosphate <-> D-Ribulose 5-phosphate  (cytosol)
   Genes: rpiA [b2914] or rpiB [b4090]

Subsystem: Pentose Phosphate Pathway